1261060.4 (emmamglass/bacterialvaginosis_interactions): Fatty acid biosynthesis
Organism: Gardnerella vaginalis JCP7672
33 reactions and 6 genes.
The model file names no subsystems; reactions are grouped by the subsystem or pathway that their identifiers have in BiGG, VMH, KEGG or MetaCyc, so a group may be only a fragment of its pathway.
The model names genes by KEGG entries, such as gvg:HMPREF0421_21230. These are probably homologs, not this organism's own genes.

reaction | equation | compartment | EC | gene rule | PMID
rxn38011_c: ACCOACr | Acetyl-CoA + ATP + H2CO3 → Malonyl-CoA + ADP + Phosphate + H+ | cytosol | 6.4.1.2 | gvg:HMPREF0421_21230 | -
rxn30156_c: FabD | H+ + Malonyl-CoA + ACP ⇌ CoA + Malonyl-acyl-carrierprotein- | cytosol | 2.3.1.39, 2.3.1.85, 2.3.1.86 | gvh:HMPREF9231_0305 | -
rxn31276_c: 3-oxoacyl-[acyl-carrier-protein] synthase | Myristoyl-ACP + Malonyl-acyl-carrierprotein- ⇌ 3-oxohexadecanoyl-acp + CO2 + ACP | cytosol | 2.3.1.179, 2.3.1.180, 2.3.1.41 | gvh:HMPREF9231_0305 | -
rxn31257_c: (3R)-3-Hydroxypalmitoyl-[acyl-carrier-protein]:NADP+ oxidoreductase | R-3-hydroxypalmitoyl-acyl-carrierprotein- + NADP + 2 H+ ⇌ NADPH + 3-oxohexadecanoyl-acp | cytosol | 1.1.1.100, 2.3.1.85, 2.3.1.86 | gvh:HMPREF9231_0305 or gvh:HMPREF9231_0565 | -
rxn37965_c: Acetoacetyl-[Acyl-Carrier Protein] Synthase | Acetyl-ACP + Malonyl-acyl-carrierprotein- ⇌ Acetoacetyl-ACP + CO2 + ACP | cytosol | 2.3.1.179, 2.3.1.180, 2.3.1.41 | gvh:HMPREF9231_0305 | -
rxn31254_c: (3R)-3-Hydroxybutanoyl-[acyl-carrier protein]:NADP+ oxidoreductase | (R)-3-Hydroxybutanoyl-[acyl-carrier protein] + NADP ⇌ NADPH + Acetoacetyl-ACP | cytosol | 1.1.1.100, 2.3.1.85, 2.3.1.86 | gvh:HMPREF9231_0305 or gvh:HMPREF9231_0565 | -
rxn30096_c: 3-Oxoacyl-[Acyl-Carrier-Protein] Synthase Homolog | hexadecanoyl-acp + H+ + Malonyl-acyl-carrierprotein- ⇌ 3-Oxostearoyl-[acp] + CO2 + ACP | cytosol | 2.3.1.-, 2.3.1.179, 2.3.1.41 | gvh:HMPREF9231_0305 | -
rxn38490_c: Beta-Ketoacyl-Acp Synthetase | Dodecanoyl-ACP + Malonyl-acyl-carrierprotein- ⇌ CO2 + 3-oxotetradecanoyl-acp + ACP | cytosol | 2.3.1.179, 2.3.1.180, 2.3.1.41 | gvh:HMPREF9231_0305 | -
rxn38492_c: 3-Oxo-Meristoyl-[Acyl-Carrier Protein] Reductase | HMA + NADP ⇌ 3-oxotetradecanoyl-acp + NADPH | cytosol | 1.1.1.100, 2.3.1.85, 2.3.1.86 | gvh:HMPREF9231_0305 or gvh:HMPREF9231_0565 | -
rxn38487_c: 3-oxo-dodecanoyl-[acyl-carrier protein] synthase | Decanoyl-ACP + Malonyl-acyl-carrierprotein- ⇌ CO2 + 3-oxododecanoyl-acp + ACP | cytosol | 2.3.1.179, 2.3.1.180, 2.3.1.41 | gvh:HMPREF9231_0305 | -
rxn38489_c: 3-Oxo-Dodecanoyl-[Acyl-Carrier Protein] Reductase | D-3-Hydroxydodecanoyl-[acp] + NADP ⇌ 3-oxododecanoyl-acp + NADPH | cytosol | 1.1.1.100, 2.3.1.85, 2.3.1.86 | gvh:HMPREF9231_0305 or gvh:HMPREF9231_0565 | -
rxn38486_c: 3-oxo-decanoyl-[acyl-carrier protein] synthase | Octanoyl-ACP + Malonyl-acyl-carrierprotein- ⇌ 3-oxodecanoyl-acp + CO2 + ACP | cytosol | 2.3.1.179, 2.3.1.180, 2.3.1.41 | gvh:HMPREF9231_0305 | -
rxn31255_c: (3R)-3-Hydroxydecanoyl-[acyl-carrier-protein]:NADP+ oxidoreductase | (R)-3-Hydroxydecanoyl-[acyl-carrier protein] + NADP ⇌ NADPH + H+ + 3-oxodecanoyl-acp | cytosol | 1.1.1.100, 2.3.1.85, 2.3.1.86 | gvh:HMPREF9231_0305 or gvh:HMPREF9231_0565 | -
rxn31225_c: 3-oxoacyl-[acyl-carrier-protein] synthase III, beta-ketoacyl-ACP synthase III / 3-ketoacyl-acyl carrier protein synthase III (KAS III) | Acetyl-CoA + ACP ⇌ CoA + Acetyl-ACP | cytosol | 2.3.1.179, 2.3.1.180, 2.3.1.38 | gvh:HMPREF9231_0305 | -
rxn38482_c: 3-oxo-hexanoyl-[acyl-carrier protein] synthase | Butyryl-ACP + Malonyl-acyl-carrierprotein- ⇌ 3-Oxohexanoyl-[acp] + CO2 + ACP | cytosol | 2.3.1.179, 2.3.1.180, 2.3.1.41 | gvh:HMPREF9231_0305 | -
rxn38484_c: 3-Hydroxyhexanoyl-[Acyl-Carrier Protein] Reductase | NADP + D-3-Hydroxyhexanoyl-[acp] ⇌ NADPH + 3-Oxohexanoyl-[acp] | cytosol | 1.1.1.100, 2.3.1.85, 2.3.1.86 | gvh:HMPREF9231_0305 or gvh:HMPREF9231_0565 | -
rxn38485_c: 3-oxo-octanoyl-[acyl-carrier protein] synthase | H+ + Hexanoyl-ACP + Malonyl-acyl-carrierprotein- ⇌ CO2 + 3-oxooctanoyl-acp + ACP | cytosol | 2.3.1.179, 2.3.1.180, 2.3.1.41 | gvh:HMPREF9231_0305 | -
rxn31256_c: (3R)-3-Hydroxyoctanoyl-[acyl-carrier-protein]:NADP+ oxidoreductase | (R)-3-Hydroxyoctanoyl-[acyl-carrier protein] + NADP ⇌ 3-oxooctanoyl-acp + NADPH + H+ | cytosol | 1.1.1.100, 2.3.1.85, 2.3.1.86 | gvh:HMPREF9231_0305 or gvh:HMPREF9231_0565 | -
rxn37337_c: Acyl-Coenzyme A Ligase | Palmitate + ATP + CoA → Palmitoyl-CoA + PPi + AMP + H+ | cytosol | 6.2.1.3 | gvh:HMPREF9231_0620 or gvh:HMPREF9231_0834 or gvg:HMPREF0421_20805 | -
rxn25749_c: Trans Dodec-2-Enoyl-[Acp] Reductase | Dodecanoyl-ACP + NAD ⇌ (2E)-Dodecenoyl-[acp] + NADH + 2 H+ | cytosol | 1.3.1.9, 2.3.1.86 | gvh:HMPREF9231_0305 | -
rxn31325_c: Fatty-Acid Synthase | D-3-Hydroxydodecanoyl-[acp] ⇌ H2O + (2E)-Dodecenoyl-[acp] | cytosol | 2.3.1.85, 2.3.1.86, 4.2.1.58 | gvh:HMPREF9231_0305 | -
rxn31272_c: 2enoyl-acp reductase (c10:0) | Decanoyl-ACP + NAD ⇌ (2E)-Decenoyl-[acp] + NADH + 2 H+ | cytosol | 1.3.1.9, 2.3.1.86 | gvh:HMPREF9231_0305 | -
rxn31324_c: Fatty-Acid Synthase | (R)-3-Hydroxydecanoyl-[acyl-carrier protein] ⇌ H2O + H+ + (2E)-Decenoyl-[acp] | cytosol | 2.3.1.85, 2.3.1.86, 4.2.1.58 | gvh:HMPREF9231_0305 | -
rxn31323_c: Fatty-Acid Synthase | (R)-3-Hydroxyoctanoyl-[acyl-carrier protein] ⇌ (2E)-Octenoyl-[acp] + H2O | cytosol | 2.3.1.85, 2.3.1.86, 4.2.1.58 | gvh:HMPREF9231_0305 | -
rxn25746_c: Trans Oct-2-Enoyl-[Acp] Reductase | Octanoyl-ACP + NAD ⇌ NADH + H+ + (2E)-Octenoyl-[acp] | cytosol | 1.3.1.9, 2.3.1.86 | gvh:HMPREF9231_0305 | -
rxn31326_c: Fatty-Acid Synthase | HMA ⇌ (2E)-Tetradecenoyl-[acp] + H2O | cytosol | 2.3.1.85, 2.3.1.86, 4.2.1.59 | gvh:HMPREF9231_0305 | -
rxn31275_c: C-acyltransferase(decarboxylating, oxoacyl- and enoyl-reducing) | NAD + Myristoyl-ACP ⇌ NADH + 2 H+ + (2E)-Tetradecenoyl-[acp] | cytosol | 1.3.1.9, 2.3.1.86 | gvh:HMPREF9231_0305 | -
rxn31277_c: 2enoyl-acp reductase (c16:0) | NAD + hexadecanoyl-acp ⇌ (2E)-Hexadecenoyl-[acp] + NADH + H+ | cytosol | 1.3.1.9, 2.3.1.86 | gvh:HMPREF9231_0305 | -
rxn31327_c: Fatty-Acid Synthase | 2 H+ + R-3-hydroxypalmitoyl-acyl-carrierprotein- ⇌ H2O + (2E)-Hexadecenoyl-[acp] | cytosol | 2.3.1.85, 2.3.1.86, 4.2.1.61 | gvh:HMPREF9231_0305 | -
rxn25745_c: Trans Hex-2-Enoyl-[Acp]-Reductase | Hexanoyl-ACP + NAD ⇌ (2E)-Hexenoyl-[acp] + NADH + H+ | cytosol | 1.3.1.9, 2.3.1.86 | gvh:HMPREF9231_0305 | -
rxn31322_c: Fatty-Acid Synthase | D-3-Hydroxyhexanoyl-[acp] ⇌ H2O + (2E)-Hexenoyl-[acp] | cytosol | 2.3.1.85, 2.3.1.86, 4.2.1.58 | gvh:HMPREF9231_0305 | -
rxn31253_c: 2enoyl-acp reductase (c4:0) | Butyryl-ACP + NAD ⇌ But-2-enoyl-[acyl-carrier protein] + NADH + 2 H+ | cytosol | 1.3.1.9, 2.3.1.86 | gvh:HMPREF9231_0305 | -
rxn31321_c: Crotonoyl-[Acyl-Carrier-Protein] Hydratase | (R)-3-Hydroxybutanoyl-[acyl-carrier protein] ⇌ H2O + But-2-enoyl-[acyl-carrier protein] | cytosol | 4.2.1.58 | gvh:HMPREF9231_0305 | -